One subsystem of 999416.50 (emmamglass/PATHGENN), a genome-scale metabolic model of Parabacteroides distasonis CL03T12C09: 4 reactions and 4 genes.
The model file names no subsystems; reactions are grouped by the subsystem or pathway that their identifiers have in BiGG, VMH, KEGG or MetaCyc, so a group may be only a fragment of its pathway.
Gene identifiers with a prefix, such as lagg:B0E33_10030, appear to be sequence matches in KEGG and can belong to other species.

reaction | equation | compartment | EC | gene rule | PMID
Acylamide aminohydrolase | Benzamide + H2O => Benzoate + NH3 | cytosol | 3.5.1.4 | lagg:B0E33_10030 | -
Benzoyl phosphate phosphohydrolase | Benzoyl phosphate + H2O => Phosphate + H+ + Benzoate | cytosol | 3.6.1.7 | vmo:VMUT_0234 | -
vanillin:NAD oxidoreductase | Vanillin + H2O + NAD <=> Vanillate + NADH + 2 H+ | cytosol | 1.2.1.67 | pstg:E8M01_18255 | -
rxn07541 | o-Nitrobenzoate + 2 NADPH + 2 H+ <=> o-Hydroxylaminobenzoate + H2O + 2 NADP | cytosol | 1.7.1.- | ag:BAF56676 | -

Subsystem: Aminobenzoate degradation